One subsystem of AGORA2 Escherichia coli O113 H21 str CL 3, a genome-scale metabolic model of Escherichia coli O113 H21 str CL 3, version 2.01: 4 reactions and 3 genes.

1. Dimethylallyltranstransferase, EC 2.5.1.1
   Dimethylallyl diphosphate + Isopentenyl diphosphate -> Geranyl diphosphate + Diphosphate  (cytosol)
   Genes: unknown gene and KEM_RS0106170 and unknown gene and KEM_RS0113350

2. Geranyltranstransferase, EC 2.5.1.10
   Geranyl diphosphate + Isopentenyl diphosphate -> Farnesyl diphosphate + Diphosphate  (cytosol)
   Genes: unknown gene and KEM_RS0113350 and KEM_RS0106170 and unknown gene

3. Farnesyltranstransferase, EC 2.5.1.29
   Farnesyl diphosphate + Isopentenyl diphosphate -> 2-trans,6-trans,10-trans-geranylgeranyl diphosphate(3-) + Diphosphate  (cytosol)
   Genes: KEM_RS0113350

4. Farnesyltranstransferase (Trans, Trans, Cis-Geranylgeranyl Diphosphate-Generating), EC 2.5.1.-
   Farnesyl diphosphate + Isopentenyl diphosphate -> Diphosphate + trans,trans,cis-Geranylgeranyl diphosphate  (cytosol)
   Genes: KEM_RS0104330

Subsystem: Cholesterol metabolism